One subsystem of AGORA2 Escherichia coli EC302 04, a genome-scale metabolic model of Escherichia coli EC302 04, version 2.01: 44 reactions and 66 genes.

1. 1-Pyrroline-4-hydroxy-2-carboxylate aminohydrolase (decyclizing), EC 3.5.4.22
   1-Pyrroline-4-hydroxy-2-carboxylate + H2O + H+ <=> 2,5-Dioxopentanoate + Ammonium  (cytosol)
   Genes: C381_RS19205

2. 5-deoxyadenosine nuclosidase
   5-Deoxyadenosine + H2O => 5-deoxyribose + Adenine  (cytosol)

3. Trans-aconitate methyltransferase, EC 2.1.1.144
   trans-Aconitate + S-Adenosyl-L-methionine => E-3-carboxy-2-pentenedioate 6-methyl ester + S-Adenosyl-L-homocysteine  (cytosol)
   Genes: C381_RS08345 or WP_001286546.1

4. S-Adenosyl-L-methionine:[myelin-basic-protein]-arginine N-omega methyltransferase
   S-Adenosyl-L-methionine + [Myeline basic protein] L-arginine <=> S-Adenosyl-L-homocysteine + H+ + [Myeline basic protein] N(omega)-methyl-L-arginine  (cytosol)
   Genes: WP_000096041.1

5. acetylornithine transaminase, EC 2.6.1.11
   N(2)-acetyl-L-ornithine + 2-Oxoglutarate <=> 2-acetamido-5-oxopentanoate + L-glutamate  (cytosol)
   Genes: 1230480.3.2058_7.peg

6. glutamate 5-kinase, EC 2.7.2.11
   ATP + L-glutamate => ADP + L-Glutamate 5-phosphate  (cytosol)
   Genes: 1230480.3.4167.peg

7. Glutamate-5-semialdehyde dehydrogenase, reversible, EC 1.2.1.41
   L-Glutamate 5-phosphate + H+ + NADPH <=> L-Glutamate 5-semialdehyde + NADP+ + phosphate  (cytosol)
   Genes: 1230480.3.4166.peg

8. ornithine transacetylase, EC 2.3.1.35
   N(2)-acetyl-L-ornithine + L-glutamate <=> N-acetyl-L-glutamate(2-) + Ornithine  (cytosol)
   Genes: 1230480.3.2057_17.peg

9. acetylglutamate kinase, EC 2.7.2.8
   N-acetyl-L-glutamate(2-) + ATP => N-acetyl-L-gamma-glutamyl phosphate(3-) + ADP  (cytosol)
   Genes: (C381_RS10460 or WP_001469198.1) or (WP_001469198.1 or C381_RS10460)

10. L-Arginine:glycine amidinotransferase
   4-Aminobutanoate + L-arginine <=> 4-Guanidinobutanoate + Ornithine  (cytosol)
   Genes: C381_RS18245 or WP_001003734.1 or C381_RS04165 or C381_RS05370 or C381_RS10400

11. 4-Guanidinobutanoate amidinohydrolase
   4-Guanidinobutanoate + H2O <=> 4-Aminobutanoate + Urea  (cytosol)
   Genes: WP_001469424.1 or C381_RS18835

12. Adenosylmethionine Decarboxylase, EC 4.1.1.50
   S-Adenosyl-L-methionine + H+ => S-Adenosylmethioninamine + CO2  (cytosol)
   Genes: C381_RS03580

13. allophanate hydrolase, EC 3.5.1.54
   Allophanate + H2O + 3 H+ => 2 CO2 + 2 Ammonium  (cytosol)
   Genes: C381_RS06325 and C381_RS06320

14. amidase, EC 3.5.1.4
   4-Guanidinobutanamide + H2O => 4-Guanidinobutanoate + Ammonium  (cytosol)
   Genes: C381_RS21360

15. amidase, EC 3.5.1.4
   H2O + 2-Phenylacetamide => Ammonium + phenylacetate  (cytosol)
   Genes: C381_RS21360

16. amidase, EC 3.5.1.4
   Acetamide + H2O => Acetate + Ammonium  (cytosol)
   Genes: C381_RS21360

17. amidase, EC 3.5.1.4
   Acrylamide + H2O => acrylate + Ammonium  (cytosol)
   Genes: C381_RS21360

18. arginine decarboxylase, EC 4.1.1.19
   L-arginine + H+ => agmatinium(2+) + CO2  (cytosol)
   Genes: C381_RS00890 or C381_RS14705 or (WP_001469296.1 or WP_000978644.1)

19. agmatinase, EC 3.5.3.11
   agmatinium(2+) + H2O => Putrescine + Urea  (cytosol)
   Genes: C381_RS14695 or WP_000105561.1

20. Spermidine:putrescine 4-aminobutyltransferase
   Putrescine + Spermidine <=> trimethylenediaminium + Homospermidine  (cytosol)
   Genes: WP_001295694.1 or C381_RS10360

21. Putrescine:putrescine 4-aminobutyltransferase (ammonia-forming)
   2 Putrescine <=> Homospermidine + Ammonium  (cytosol)
   Genes: WP_001295694.1 or C381_RS10360

22. Putrescine Transaminase, EC 2.6.1.29
   2-Oxoglutarate + Putrescine => 4-Aminobutanal + L-glutamate  (cytosol)
   Genes: C381_RS12395 or WP_001309772.1

23. Arginine racemase
   L-arginine <=> D-arginine  (cytosol)
   Genes: C381_RS16310 or C381_RS06555

24. Arginine succinyltransferase, EC 2.3.1.109
   L-arginine + Succinyl-CoA => CoA + H+ + N2-Succinyl-L-arginine  (cytosol)
   Genes: WP_000989429.1 or C381_RS09350

25. Succinylarginine dihydrolase, EC 2.6.1.69
   2 H2O + 2 H+ + N2-Succinyl-L-arginine => CO2 + 2 Ammonium + N2-Succinyl-L-ornithine  (cytosol)
   Genes: WP_000994951.1 or C381_RS09340

26. Succinylornithine transaminase, EC 2.6.1.81
   2-Oxoglutarate + N2-Succinyl-L-ornithine => L-glutamate + N2-Succinyl-L-glutamate 5-semialdehyde  (cytosol)
   Genes: C381_RS09355

27. Succinylglutamic semialdehyde dehydrogenase, EC 1.2.1.71
   H2O + NAD+ + N2-Succinyl-L-glutamate 5-semialdehyde => 2 H+ + NADH + N2-Succinyl-L-glutamate  (cytosol)
   Genes: C381_RS09345

28. Succinylglutamate desuccinylase, EC 3.5.1.96
   H2O + N2-Succinyl-L-glutamate => L-glutamate + Succinate  (cytosol)
   Genes: (WP_000368472.1 or C381_RS09335) or (WP_000368472.1 or C381_RS09335)

29. Carbamate kinase
   ATP + CO2 + Ammonium => ADP + Carbamoyl phosphate + 2 H+  (cytosol)
   Genes: C381_RS18745 or WP_000037979.1 or WP_000661640.1 or WP_000855392.1 or C381_RS07450

30. N-acetylornithine carbamoyltransferase, EC 2.1.3.9
   N(2)-acetyl-L-ornithine + Carbamoyl phosphate => N-Acetyl-L-citrulline + phosphate  (cytosol)
   Genes: C381_RS14685 or WP_000087309.1 or WP_000098614.1 or C381_RS18240

31. Creatinine iminohydrolase
   creatinine + H2O + H+ <=> N-Methylhydantoin + Ammonium  (cytosol)
   Genes: C381_RS11370 or WP_001176295.1

32. L-Erythro-4-Hydroxyglutamate:2-Oxoglutarate Aminotransferase, EC 2.6.1.1
   2-Oxoglutarate + erythro-4-hydroxy-L-glutamate(1-) => 4-hydroxy-2-oxoglutarate(2-) + L-glutamate  (cytosol)
   Genes: WP_000462687.1 or C381_RS22475

33. 2-dehydro-3-deoxy-phosphogluconate aldolase, EC 4.1.2.14
   4-hydroxy-2-oxoglutarate(2-) <=> glyoxylate + Pyruvate  (cytosol)
   Genes: (C381_RS20575 and C381_RS20575) or C381_RS20575

34. gamma-glutamyl-gamma aminobutyric acid dehydrogenase, EC 1.2.1.-
   gamma-glutamyl-gamma-butyraldehyde + H2O + NADP+ <=> gamma-glutamyl-gamma aminobutyric acid + 2 H+ + NADPH  (cytosol)
   Genes: C381_RS11220 or (C381_RS17345 or WP_001289165.1 or WP_000799962.1)

35. Gamma-glutamyl-gamma aminobutyric acid dehydrogenase, NAD, EC 1.2.1.-
   gamma-glutamyl-gamma-butyraldehyde + H2O + NAD+ <=> gamma-glutamyl-gamma aminobutyric acid + 2 H+ + NADH  (cytosol)
   Genes: C381_RS11220 or (WP_000799962.1 or WP_001289165.1 or C381_RS17345)

36. methylthioadenosine nucleosidase, EC 3.2.2.16
   5-Methylthioadenosine + H2O => 5-Methylthio-D-ribose + Adenine  (cytosol)
   Genes: C381_RS03380 and C381_RS03380

37. L-ProlineNADP+ 5-oxidoreductase, EC 1.5.1.2
   NADP+ + L-proline <=> 1-Pyrroline-5-carboxylate + 2 H+ + NADPH  (cytosol)
   Genes: C381_RS19055 or WP_001304841.1

38. L-ProlineNAD+ 5-Oxidoreductase, EC 1.5.1.2, 1.5.99.8
   NAD+ + L-proline => 1-Pyrroline-5-carboxylate + 2 H+ + NADH  (cytosol)
   Genes: C381_RS19055 or WP_001304841.1

39. Proline Dehydrogenase, EC 1.5.-.-, 1.5.99.8
   FAD + L-proline => 1-Pyrroline-5-carboxylate + FADH2 + H+  (cytosol)
   Genes: C381_RS21430

40. Proline dehydrogenase (trans-4-Hydroxy-L-proline), EC 1.5.99.8
   trans-4-hydroxy-L-proline + FAD <=> L-1-Pyrroline-3-hydroxy-5-carboxylate + FADH2 + H+  (cytosol)
   Genes: C381_RS21430

41. Glutathionylspermidine amidase, EC 3.5.1.78
   Glutathionylspermidine + H2O => Reduced glutathione + Spermidine  (cytosol)
   Genes: C381_RS11940

42. Glutathionylspermidine synthetase, EC 6.3.1.8
   ATP + Reduced glutathione + Spermidine => ADP + Glutathionylspermidine + H+ + phosphate  (cytosol)
   Genes: C381_RS11940

43. Spermidine acetyltransferase, EC 2.3.1.57
   Acetyl-CoA + Spermidine => N(1)-acetylspermidinium(2+) + CoA + H+  (cytosol)
   Genes: C381_RS08500 or WP_001138584.1

44. Spermidine acetyltransferase (N8), EC 2.3.1.57, 2.6.1.29
   Acetyl-CoA + Spermidine => CoA + H+ + N(8)-acetylspermidinium(2+)  (cytosol)
   Genes: WP_001138584.1 or C381_RS08500

Subsystem: Arginine and proline metabolism